Reactions with no subsystem in Aggregatibacter aphrophilus (part 1 of 2)
Subsystem of KBase model GCF_001262035.1, a genome-scale metabolic model of Aggregatibacter aphrophilus. It holds 212 reactions and 167 genes.

1. FACOAL160(ISO) (rxn05250_c0), EC 6.2.1.3
   ATP + CoA + fa6 -> PPi + AMP + fa6coa  (cytosol)
   Genes: ADJ80_RS09170 and ADJ80_RS07985 and ADJ80_RS04860

2. isohexadecanoyl-1-acylglycerol-3-phosphate O-acyltransferase (rxn10219_c0), EC 2.3.1.51
   fa6coa + 1-isohexadecanoyl-sn-glycerol 3-phosphate -> CoA + H+ + 1,2-diisohexadecanoyl-sn-glycerol 3-phosphate  (cytosol)
   Genes: ADJ80_RS05110 and ADJ80_RS00410

3. isohexadecanoyl-phosphatidate cytidylyltransferase (rxn10225_c0), EC 2.7.7.41
   CTP + 1,2-diisohexadecanoyl-sn-glycerol 3-phosphate <-> PPi + H+ + CDP-1,2-diisohexadecanoylglycerol  (cytosol)
   Genes: ADJ80_RS00465 and ADJ80_RS00405

4. isohexadecanoyl-CDPdiacylglycerol-serine O-phosphatidyltransferase (rxn10231_c0), EC 2.7.8.8
   L-Serine + CDP-1,2-diisohexadecanoylglycerol -> CMP + 2 H+ + Diisohexadecanoylphosphatidylserine  (cytosol)
   Genes: ADJ80_RS01330

5. isohexadecanoyl-phosphatidylserine decarboxylase (rxn10237_c0), EC 4.1.1.65
   2 H+ + Diisohexadecanoylphosphatidylserine <-> CO2 + Diisohexadecanoylphosphatidylethanolamine  (cytosol)
   Genes: ADJ80_RS00265

6. isohexadecanoyl-CDPdiacylglycerol:sn-glycerol-3-phosphate 3-phosphatidyltransferase (rxn10264_c0), EC 2.7.8.5
   Glycerol-3-phosphate + CDP-1,2-diisohexadecanoylglycerol <-> CMP + Diisohexadecanoylphosphatidylglycerophosphate  (cytosol)
   Genes: ADJ80_RS09125 and ADJ80_RS00415

7. isohexadecanoyl-Phosphatidylglycerophosphate phosphohydrolase (rxn10270_c0), EC 3.1.3.27
   H2O + Diisohexadecanoylphosphatidylglycerophosphate -> Phosphate + H+ + Diisohexadecanoylphosphatidylglycerol  (cytosol)
   Genes: ADJ80_RS07640 or ADJ80_RS07360

8. isohexadecanoyl-cardiolipin synthase (rxn10342_c0)
   2 Diisohexadecanoylphosphatidylglycerol <-> Glycerol + Isohexadecanoylcardiolipin (B. subtilis)  (cytosol)
   Genes: ADJ80_RS07860

9. stearoyl-cardiolipin synthase (rxn10336_c0)
   2 Phosphatidylglycerol dioctadecanoyl <-> Glycerol + Stearoylcardiolipin (B. subtilis)  (cytosol)
   Genes: ADJ80_RS07860

10. isoheptadecanoyl-cardiolipin synthase (rxn10337_c0)
   2 Diisoheptadecanoylphosphatidylglycerol <-> Glycerol + Isoheptadecanoylcardiolipin (B. subtilis)  (cytosol)
   Genes: ADJ80_RS07860

11. anteisoheptadecanoyl-cardiolipin synthase (rxn10338_c0)
   2 Dianteisoheptadecanoylphosphatidylglycerol <-> Glycerol + Anteisoheptadecanoylcardiolipin (B. subtilis)  (cytosol)
   Genes: ADJ80_RS07860

12. myristoyl-cardiolipin synthase (rxn10335_c0)
   2 Phosphatidylglycerol ditetradecanoyl <-> Glycerol + Myristoylcardiolipin (B. subtilis)  (cytosol)
   Genes: ADJ80_RS07860

13. isopentadecanoyl-cardiolipin synthase (rxn10340_c0)
   2 Diisopentadecanoylphosphatidylglycerol <-> Glycerol + Isopentadecanoylcardiolipin (B. subtilis)  (cytosol)
   Genes: ADJ80_RS07860

14. palmitoyl-cardiolipin synthase (rxn10334_c0)
   2 Phosphatidylglycerol dihexadecanoyl <-> Glycerol + Palmitoylcardiolipin (B. subtilis)  (cytosol)
   Genes: ADJ80_RS07860

15. isotetradecanoyl-cardiolipin synthase (rxn10339_c0)
   2 Diisotetradecanoylphosphatidylglycerol <-> Glycerol + Isotetradecanoylcardiolipin (B. subtilis)  (cytosol)
   Genes: ADJ80_RS07860

16. anteisopentadecanoyl-cardiolipin synthase (rxn10341_c0)
   2 Dianteisopentadecanoylphosphatidylglycerol <-> Glycerol + Anteisopentadecanoylcardiolipin (B. subtilis)  (cytosol)
   Genes: ADJ80_RS07860

17. GramNegativeBiomass auto biomass (bio1_biomass)
   35.5403 H2O + 40.1102 ATP + 0.00309647 NAD + 0.00309647 NADP + 0.00309647 CoA + 0.00309647 FAD + 0.00309647 Pyridoxal phosphate + 0.00309647 S-Adenosyl-L-methionine + 0.219088 L-Glutamate + 0.00309647 Heme + 0.00309647 Mn2+ + 0.50987 Glycine + 0.00309647 Zn2+ + 0.427934 L-Alanine + 0.135407 GTP + 0.285438 L-Lysine + 0.200831 L-Aspartate + 0.00309647 GSH + 0.00309647 Sulfate + 0.246697 L-Arginine + 0.0841036 CTP + 0.219088 L-Glutamine + 0.179456 L-Serine + 0.00309647 TPP + 0.00309647 Cu2+ + 0.127801 L-Methionine + 0.0908319 UTP + 0.00309647 Ca2+ + 0.0472019 L-Tryptophan + 0.154519 L-Phenylalanine + 0.120677 L-Tyrosine + 0.0761465 L-Cysteine + 0.00309647 Tetrahydrofolate + 0.00309647 Cl- + 0.375389 L-Leucine + 0.0184893 dATP + 0.00309647 Putrescine + 0.0792636 L-Histidine + 0.184355 L-Proline + 0.200831 L-Asparagine + 0.00309647 Co2+ + 0.352233 L-Valine + 0.211073 L-Threonine + 0.00309647 Calomide + 0.00309647 10-Formyltetrahydrofolate + 0.00309647 K+ + 0.00309647 Riboflavin + 0.0135546 dGTP + 0.00309647 Mg + 0.00309647 Spermidine + 0.241799 L-Isoleucine + 0.00309647 5-Methyltetrahydrofolate + 0.0135546 dCTP + 0.0184893 TTP + 0.00309647 Siroheme + 0.0250106 Bactoprenyl diphosphate + 0.00309647 Fe2+ + 0.00309647 fe3 + 0.00309647 ACP + 0.00309647 2-Demethylmenaquinone 8 + 0.0250106 core oligosaccharide lipid A + 0.00309647 Menaquinone 8 + 0.010648 phosphatidylethanolamine dioctadecanoyl + 0.010648 Phosphatidylglycerol dioctadecanoyl + 0.00309647 Ubiquinone-8 + 0.0250106 Peptidoglycan polymer (n subunits) + 0.010648 Diisoheptadecanoylphosphatidylethanolamine + 0.010648 Dianteisoheptadecanoylphosphatidylethanolamine + 0.010648 Diisoheptadecanoylphosphatidylglycerol + 0.010648 Dianteisoheptadecanoylphosphatidylglycerol + 0.010648 Stearoylcardiolipin (B. subtilis) + 0.010648 Isoheptadecanoylcardiolipin (B. subtilis) + 0.010648 Anteisoheptadecanoylcardiolipin (B. subtilis) + Protein biosynthesis + DNA replication + RNA transcription -> 40 ADP + 39.9969 Phosphate + 0.484606 PPi + 40 H+ + 0.00309647 Dimethylbenzimidazole + 0.00309647 Cobinamide + Biomass + 0.00309647 apo-ACP + 0.0250106 Peptidoglycan polymer (n-1 subunits)  (cytosol)

18. Teichoic acid (glucose substituted) export (rxn10195_c0), EC 3.6.3.40
   Prenol-45n teichoic acid-glucose substituted + Peptidoglycan polymer (n-1 subunits) <-> H+ + Undecaprenylphosphate + glycerol teichoic acid (n=45), linked, glucose substituted  (cytosol)
   Genes: ADJ80_RS07400

19. Teichoic acid (unsubstituted) export (rxn10194_c0), EC 3.6.3.40
   Prenol-45n teichoic acid + Peptidoglycan polymer (n-1 subunits) <-> H+ + Undecaprenylphosphate + glycerol teichoic acid (n=45), linked, unsubstituted  (cytosol)
   Genes: ADJ80_RS07400

20. Teichoic acid (D-alanine substituted) export (rxn10196_c0), EC 3.6.3.40
   Prenol-45n teichoic acid-alanine substituted + Peptidoglycan polymer (n-1 subunits) <-> H+ + Undecaprenylphosphate + glycerol teichoic acid (n=45), linked, D-ala substituted  (cytosol)
   Genes: ADJ80_RS07400

21. Peptidoglycan subunit synthesis (rxn10199_c0)
   Undecaprenyl-diphospho-N-acetylmuramoyl--N-acetylglucosamine-L-ala-D-glu-meso-2-6-diaminopimeloyl-D-ala-D-ala + Peptidoglycan polymer (n-1 subunits) <-> Bactoprenyl diphosphate + Peptidoglycan polymer (n subunits)  (cytosol)
   Genes: ADJ80_RS03690 and ADJ80_RS07140 and ADJ80_RS05940

22. isohexadecanoyl-Diacylglycerol kinase (rxn10258_c0), EC 2.7.1.107
   ATP + 1,2-Diisohexadecanoyl-sn-glycerol <-> ADP + 1,2-diisohexadecanoyl-sn-glycerol 3-phosphate  (cytosol)
   Genes: ADJ80_RS01000

23. isohexadecanoyl-glycerol-3-phosphate O-acyltransferase (rxn10210_c0), EC 2.3.1.15
   Glycerol-3-phosphate + fa6coa -> CoA + 1-isohexadecanoyl-sn-glycerol 3-phosphate  (cytosol)
   Genes: ADJ80_RS00580 or (ADJ80_RS04435 and ADJ80_RS00230)

24. 14-methyl-pentadecanoyl-ACP:[acyl-carrier-protein] transferase (rxn05456_c0), EC 2.3.1.0
   CoA + 2 H+ + 14-methyl-pentadecanoyl-ACP <-> fa6coa + ACP  (cytosol)
   Genes: ADJ80_RS00220

25. [Acyl-carrier-protein] acetyltransferase (rxn05457_c0)
   CoA + Myristoyl-ACP <-> Myristoyl-CoA + ACP  (cytosol)
   Genes: ADJ80_RS00220

26. myristoyl-glycerol-3-phosphate O-acyltransferase (rxn10203_c0), EC 2.3.1.15
   Glycerol-3-phosphate + Myristoyl-CoA -> CoA + 1-tetradecanoyl-sn-glycerol 3-phosphate  (cytosol)
   Genes: ADJ80_RS00580 or (ADJ80_RS04435 and ADJ80_RS00230)

27. myristoyl-1-acylglycerol-3-phosphate O-acyltransferase (rxn10212_c0), EC 2.3.1.51
   H+ + Myristoyl-CoA + 1-tetradecanoyl-sn-glycerol 3-phosphate -> CoA + 1,2-ditetradecanoyl-sn-glycerol 3-phosphate  (cytosol)
   Genes: ADJ80_RS05110 and ADJ80_RS00410

28. stearyl-ACP:[acyl-carrier-protein] transferase (rxn05459_c0), EC 2.3.1.3
   CoA + H+ + Octodecanoyl-ACP <-> strcoa + ACP  (cytosol)
   Genes: ADJ80_RS00220

29. stearoyl-1-acylglycerol-3-phosphate O-acyltransferase (rxn10213_c0), EC 2.3.1.51
   H+ + strcoa + 1-octadecanoyl-sn-glycerol 3-phosphate -> CoA + 1,2-dioctadecanoyl-sn-glycerol 3-phosphate  (cytosol)
   Genes: ADJ80_RS05110 and ADJ80_RS00410

30. 13-methyl-tetra-decanoyl-ACP:[acyl-carrier-protein] transferase (rxn05453_c0), EC 2.3.1.0
   CoA + 2 H+ + 13-methyl-tetra-decanoyl-ACP <-> fa3coa + ACP  (cytosol)
   Genes: ADJ80_RS00220

31. isopentadecanoyl-glycerol-3-phosphate O-acyltransferase (rxn10208_c0), EC 2.3.1.15
   Glycerol-3-phosphate + fa3coa -> CoA + 1-isopentadecanoyl-sn-glycerol 3-phosphate  (cytosol)
   Genes: ADJ80_RS00580 or (ADJ80_RS04435 and ADJ80_RS00230)

32. isopentadecanoyl-1-acylglycerol-3-phosphate O-acyltransferase (rxn10217_c0), EC 2.3.1.51
   fa3coa + 1-isopentadecanoyl-sn-glycerol 3-phosphate -> CoA + H+ + 1,2-diisopentadecanoyl-sn-glycerol 3-phosphate  (cytosol)
   Genes: ADJ80_RS05110 and ADJ80_RS00410

33. isopentadecanoyl-Diacylglycerol kinase (rxn10256_c0), EC 2.7.1.107
   ATP + 1,2-Diisopentadecanoyl-sn-glycerol <-> ADP + 1,2-diisopentadecanoyl-sn-glycerol 3-phosphate  (cytosol)
   Genes: ADJ80_RS01000

34. isopentadecanoyl-phosphatidate cytidylyltransferase (rxn10223_c0), EC 2.7.7.41
   CTP + 1,2-diisopentadecanoyl-sn-glycerol 3-phosphate <-> PPi + H+ + CDP-1,2-diisopentadecanoylglycerol  (cytosol)
   Genes: ADJ80_RS00465 and ADJ80_RS00405

35. isopentadecanoyl-CDPdiacylglycerol:sn-glycerol-3-phosphate 3-phosphatidyltransferase (rxn10262_c0), EC 2.7.8.5
   Glycerol-3-phosphate + CDP-1,2-diisopentadecanoylglycerol <-> CMP + Diisopentadecanoylphosphatidylglycerophosphate  (cytosol)
   Genes: ADJ80_RS09125 and ADJ80_RS00415

36. isopentadecanoyl-Phosphatidylglycerophosphate phosphohydrolase (rxn10268_c0), EC 3.1.3.27
   H2O + Diisopentadecanoylphosphatidylglycerophosphate -> Phosphate + H+ + Diisopentadecanoylphosphatidylglycerol  (cytosol)
   Genes: ADJ80_RS07640 or ADJ80_RS07360

37. isopentadecanoyl-CDPdiacylglycerol-serine O-phosphatidyltransferase (rxn10229_c0), EC 2.7.8.8
   L-Serine + CDP-1,2-diisopentadecanoylglycerol -> CMP + 2 H+ + Diisopentadecanoylphosphatidylserine  (cytosol)
   Genes: ADJ80_RS01330

38. isopentadecanoyl-phosphatidylserine decarboxylase (rxn10235_c0), EC 4.1.1.65
   2 H+ + Diisopentadecanoylphosphatidylserine <-> CO2 + Diisopentadecanoylphosphatidylethanolamine  (cytosol)
   Genes: ADJ80_RS00265

39. 2-methylbutanoyl-CoA:[acyl-carrier-protein] transferase (rxn05358_c0), EC 2.3.1.0
   2-Methylbutyryl-CoA + ACP <-> CoA + H+ + 2-methylbutyryl-ACP  (cytosol)
   Genes: ADJ80_RS00220

40. 4-methyl-3-oxo-hexanoyl-ACP:malonyl-[acyl-carrier-protein] C-acyltransferase (decarboxylating) (rxn05359_c0), EC 2.3.1.0
   Malonyl-acyl-carrierprotein- + 2-methylbutyryl-ACP -> CO2 + ACP + 4-methyl-3-oxo-hexanoyl-ACP  (cytosol)
   Genes: ADJ80_RS00225

41. 2-methylpropionyl-CoA:[acyl-carrier-protein] transferase (rxn05408_c0), EC 2.3.1.0
   Isobutyryl-CoA + ACP <-> CoA + H+ + isobutyryl-ACP  (cytosol)
   Genes: ADJ80_RS00220

42. 2-methylpropionyl-ACP:malonyl-[acyl-carrier-protein] C-acyltransferase (decarboxylating) (rxn05409_c0), EC 2.3.1.0
   Malonyl-acyl-carrierprotein- + isobutyryl-ACP -> CO2 + ACP + 4-methyl-3-oxo-pentanoyl-ACP  (cytosol)
   Genes: ADJ80_RS00225

43. 14-methyl-hexa-decanoyl-ACP:[acyl-carrier-protein] transferase (rxn05452_c0), EC 2.3.1.0
   CoA + 2 H+ + 14-methyl-hexa-decanoyl-ACP <-> fa12coa + ACP  (cytosol)
   Genes: ADJ80_RS00220

44. anteisoheptadecanoyl-1-acylglycerol-3-phosphate O-acyltransferase (rxn10215_c0), EC 2.3.1.51
   fa12coa + 1-anteisoheptadecanoyl-sn-glycerol 3-phosphate -> CoA + H+ + 1,2-dianteisoheptadecanoyl-sn-glycerol 3-phosphate  (cytosol)
   Genes: ADJ80_RS05110 and ADJ80_RS00410

45. anteisoheptadecanoyl-Diacylglycerol kinase (rxn10254_c0), EC 2.7.1.107
   ATP + 1,2-Dianteisoheptadecanoyl-sn-glycerol <-> ADP + 1,2-dianteisoheptadecanoyl-sn-glycerol 3-phosphate  (cytosol)
   Genes: ADJ80_RS01000

46. anteisoheptadecanoyl-phosphatidate cytidylyltransferase (rxn10221_c0), EC 2.7.7.41
   CTP + 1,2-dianteisoheptadecanoyl-sn-glycerol 3-phosphate <-> PPi + H+ + CDP-1,2-dianteisoheptadecanoylglycerol  (cytosol)
   Genes: ADJ80_RS00465 and ADJ80_RS00405

47. anteisoheptadecanoyl-CDPdiacylglycerol-serine O-phosphatidyltransferase (rxn10227_c0), EC 2.7.8.8
   L-Serine + CDP-1,2-dianteisoheptadecanoylglycerol -> CMP + 2 H+ + Dianteisoheptadecanoylphosphatidylserine  (cytosol)
   Genes: ADJ80_RS01330

48. anteisoheptadecanoyl-phosphatidylserine decarboxylase (rxn10233_c0), EC 4.1.1.65
   2 H+ + Dianteisoheptadecanoylphosphatidylserine <-> CO2 + Dianteisoheptadecanoylphosphatidylethanolamine  (cytosol)
   Genes: ADJ80_RS00265

49. anteisoheptadecanoyl-CDPdiacylglycerol:sn-glycerol-3-phosphate 3-phosphatidyltransferase (rxn10260_c0), EC 2.7.8.5
   Glycerol-3-phosphate + CDP-1,2-dianteisoheptadecanoylglycerol <-> CMP + Dianteisoheptadecanoylphosphatidylglycerophosphate  (cytosol)
   Genes: ADJ80_RS09125 and ADJ80_RS00415

50. anteisoheptadecanoyl-Phosphatidylglycerophosphate phosphohydrolase (rxn10266_c0), EC 3.1.3.27
   H2O + Dianteisoheptadecanoylphosphatidylglycerophosphate -> Phosphate + H+ + Dianteisoheptadecanoylphosphatidylglycerol  (cytosol)
   Genes: ADJ80_RS07640 or ADJ80_RS07360

51. anteisoheptadecanoyl-glycerol-3-phosphate O-acyltransferase (rxn10206_c0), EC 2.3.1.15
   Glycerol-3-phosphate + fa12coa -> CoA + 1-anteisoheptadecanoyl-sn-glycerol 3-phosphate  (cytosol)
   Genes: ADJ80_RS00580 or (ADJ80_RS04435 and ADJ80_RS00230)

52. 12-methyl-tetra-decanoyl-ACP:[acyl-carrier-protein] transferase (rxn05451_c0), EC 2.3.1.0
   CoA + 2 H+ + 12-methyl-tetra-decanoyl-ACP <-> fa4coa + ACP  (cytosol)
   Genes: ADJ80_RS00220

53. anteisopentadecanoyl-glycerol-3-phosphate O-acyltransferase (rxn10209_c0), EC 2.3.1.15
   Glycerol-3-phosphate + fa4coa -> CoA + 1-anteisopentadecanoyl-sn-glycerol 3-phosphate  (cytosol)
   Genes: ADJ80_RS00580 or (ADJ80_RS04435 and ADJ80_RS00230)

54. anteisopentadecanoyl-1-acylglycerol-3-phosphate O-acyltransferase (rxn10218_c0), EC 2.3.1.51
   fa4coa + 1-anteisopentadecanoyl-sn-glycerol 3-phosphate -> CoA + H+ + 1,2-dianteisopentadecanoyl-sn-glycerol 3-phosphate  (cytosol)
   Genes: ADJ80_RS05110 and ADJ80_RS00410

55. anteisopentadecanoyl-phosphatidate cytidylyltransferase (rxn10224_c0), EC 2.7.7.41
   CTP + 1,2-dianteisopentadecanoyl-sn-glycerol 3-phosphate <-> PPi + H+ + CDP-1,2-dianteisopentadecanoylglycerol  (cytosol)
   Genes: ADJ80_RS00465 and ADJ80_RS00405

56. anteisopentadecanoyl-CDPdiacylglycerol-serine O-phosphatidyltransferase (rxn10230_c0), EC 2.7.8.8
   L-Serine + CDP-1,2-dianteisopentadecanoylglycerol -> CMP + 2 H+ + Dianteisopentadecanoylphosphatidylserine  (cytosol)
   Genes: ADJ80_RS01330

57. anteisopentadecanoyl-phosphatidylserine decarboxylase (rxn10236_c0), EC 4.1.1.65
   2 H+ + Dianteisopentadecanoylphosphatidylserine <-> CO2 + Dianteisopentadecanoylphosphatidylethanolamine  (cytosol)
   Genes: ADJ80_RS00265

58. anteisopentadecanoyl-CDPdiacylglycerol:sn-glycerol-3-phosphate 3-phosphatidyltransferase (rxn10263_c0), EC 2.7.8.5
   Glycerol-3-phosphate + CDP-1,2-dianteisopentadecanoylglycerol <-> CMP + Dianteisopentadecanoylphosphatidylglycerophosphate  (cytosol)
   Genes: ADJ80_RS09125 and ADJ80_RS00415

59. anteisopentadecanoyl-Phosphatidylglycerophosphate phosphohydrolase (rxn10269_c0), EC 3.1.3.27
   H2O + Dianteisopentadecanoylphosphatidylglycerophosphate -> Phosphate + H+ + Dianteisopentadecanoylphosphatidylglycerol  (cytosol)
   Genes: ADJ80_RS07640 or ADJ80_RS07360

60. anteisopentadecanoyl-Diacylglycerol kinase (rxn10257_c0), EC 2.7.1.107
   ATP + 1,2-Dianteisopentadecanoyl-sn-glycerol <-> ADP + 1,2-dianteisopentadecanoyl-sn-glycerol 3-phosphate  (cytosol)
   Genes: ADJ80_RS01000

61. 12-methyl-tridecanoyl-ACP:[acyl-carrier-protein] transferase (rxn05455_c0), EC 2.3.1.0
   CoA + 2 H+ + 12-methyl-tridecanoyl-ACP <-> fa1coa + ACP  (cytosol)
   Genes: ADJ80_RS00220

62. isotetradecanoyl-1-acylglycerol-3-phosphate O-acyltransferase (rxn10216_c0), EC 2.3.1.51
   fa1coa + 1-isotetradecanoyl-sn-glycerol 3-phosphate -> CoA + H+ + 1,2-diisotetradecanoyl-sn-glycerol 3-phosphate  (cytosol)
   Genes: ADJ80_RS05110 and ADJ80_RS00410

63. isotetradecanoyl-phosphatidate cytidylyltransferase (rxn10222_c0), EC 2.7.7.41
   CTP + 1,2-diisotetradecanoyl-sn-glycerol 3-phosphate <-> PPi + H+ + CDP-1,2-diisotetradecanoylglycerol  (cytosol)
   Genes: ADJ80_RS00465 and ADJ80_RS00405

64. isotetradecanoyl-CDPdiacylglycerol-serine O-phosphatidyltransferase (rxn10228_c0), EC 2.7.8.8
   L-Serine + CDP-1,2-diisotetradecanoylglycerol -> CMP + 2 H+ + Diisotetradecanoylphosphatidylserine  (cytosol)
   Genes: ADJ80_RS01330

65. isotetradecanoyl-phosphatidylserine decarboxylase (rxn10234_c0), EC 4.1.1.65
   2 H+ + Diisotetradecanoylphosphatidylserine <-> CO2 + Diisotetradecanoylphosphatidylethanolamine  (cytosol)
   Genes: ADJ80_RS00265

66. isotetradecanoyl-CDPdiacylglycerol:sn-glycerol-3-phosphate 3-phosphatidyltransferase (rxn10261_c0), EC 2.7.8.5
   Glycerol-3-phosphate + CDP-1,2-diisotetradecanoylglycerol <-> CMP + Diisotetradecanoylphosphatidylglycerophosphate  (cytosol)
   Genes: ADJ80_RS09125 and ADJ80_RS00415

67. isotetradecanoyl-Phosphatidylglycerophosphate phosphohydrolase (rxn10267_c0), EC 3.1.3.27
   H2O + Diisotetradecanoylphosphatidylglycerophosphate -> Phosphate + H+ + Diisotetradecanoylphosphatidylglycerol  (cytosol)
   Genes: ADJ80_RS07640 or ADJ80_RS07360

68. isotetradecanoyl-Diacylglycerol kinase (rxn10255_c0), EC 2.7.1.107
   ATP + 1,2-Diisotetradecanoyl-sn-glycerol <-> ADP + 1,2-diisotetradecanoyl-sn-glycerol 3-phosphate  (cytosol)
   Genes: ADJ80_RS01000

69. isotetradecanoyl-glycerol-3-phosphate O-acyltransferase (rxn10207_c0), EC 2.3.1.15
   Glycerol-3-phosphate + fa1coa -> CoA + 1-isotetradecanoyl-sn-glycerol 3-phosphate  (cytosol)
   Genes: ADJ80_RS00580 or (ADJ80_RS04435 and ADJ80_RS00230)

70. 15-methyl-hexa-decanoyl-ACP:[acyl-carrier-protein] transferase (rxn05454_c0), EC 2.3.1.0
   CoA + 2 H+ + 15-methyl-hexa-decanoyl-ACP <-> fa11coa + ACP  (cytosol)
   Genes: ADJ80_RS00220

71. isoheptadecanoyl-glycerol-3-phosphate O-acyltransferase (rxn10205_c0), EC 2.3.1.15
   Glycerol-3-phosphate + fa11coa -> CoA + 1-isoheptadecanoyl-sn-glycerol 3-phosphate  (cytosol)
   Genes: ADJ80_RS00580 or (ADJ80_RS04435 and ADJ80_RS00230)

72. isoheptadecanoyl-1-acylglycerol-3-phosphate O-acyltransferase (rxn10214_c0), EC 2.3.1.51
   fa11coa + 1-isoheptadecanoyl-sn-glycerol 3-phosphate -> CoA + H+ + 1,2-diisoheptadecanoyl-sn-glycerol 3-phosphate  (cytosol)
   Genes: ADJ80_RS05110 and ADJ80_RS00410

73. isoheptadecanoyl-Diacylglycerol kinase (rxn10253_c0), EC 2.7.1.107
   ATP + 1,2-Diisoheptadecanoyl-sn-glycerol <-> ADP + 1,2-diisoheptadecanoyl-sn-glycerol 3-phosphate  (cytosol)
   Genes: ADJ80_RS01000

74. isoheptadecanoyl-phosphatidate cytidylyltransferase (rxn10220_c0), EC 2.7.7.41
   CTP + 1,2-diisoheptadecanoyl-sn-glycerol 3-phosphate <-> PPi + H+ + CDP-1,2-diisoheptadecanoylglycerol  (cytosol)
   Genes: ADJ80_RS00465 and ADJ80_RS00405

75. isoheptadecanoyl-CDPdiacylglycerol-serine O-phosphatidyltransferase (rxn10226_c0), EC 2.7.8.8
   L-Serine + CDP-1,2-diisoheptadecanoylglycerol -> CMP + 2 H+ + Diisoheptadecanoylphosphatidylserine  (cytosol)
   Genes: ADJ80_RS01330

76. isoheptadecanoyl-phosphatidylserine decarboxylase (rxn10232_c0), EC 4.1.1.65
   2 H+ + Diisoheptadecanoylphosphatidylserine <-> CO2 + Diisoheptadecanoylphosphatidylethanolamine  (cytosol)
   Genes: ADJ80_RS00265

77. isoheptadecanoyl-CDPdiacylglycerol:sn-glycerol-3-phosphate 3-phosphatidyltransferase (rxn10259_c0), EC 2.7.8.5
   Glycerol-3-phosphate + CDP-1,2-diisoheptadecanoylglycerol <-> CMP + Diisoheptadecanoylphosphatidylglycerophosphate  (cytosol)
   Genes: ADJ80_RS09125 and ADJ80_RS00415

78. isoheptadecanoyl-Phosphatidylglycerophosphate phosphohydrolase (rxn10265_c0), EC 3.1.3.27
   H2O + Diisoheptadecanoylphosphatidylglycerophosphate -> Phosphate + H+ + Diisoheptadecanoylphosphatidylglycerol  (cytosol)
   Genes: ADJ80_RS07640 or ADJ80_RS07360

79. 3-methylbutanoyl-CoA:[acyl-carrier-protein] transferase (rxn05383_c0), EC 2.3.1.0
   Isovaleryl-CoA + ACP <-> CoA + H+ + isovaleryl-ACP  (cytosol)
   Genes: ADJ80_RS00220

80. 3-methylbutanoyl-ACP:malonyl-[acyl-carrier-protein] C-acyltransferase (decarboxylating) (rxn05384_c0), EC 2.3.1.0
   Malonyl-acyl-carrierprotein- + isovaleryl-ACP -> CO2 + ACP + 5-methyl-3-oxo-hexanoyl-ACP  (cytosol)
   Genes: ADJ80_RS00225

81. 5-methyl-3-oxo-hexanoyl-ACP:NADP+ oxidoreductase (rxn05385_c0), EC 1.1.1.0
   NADPH + H+ + 5-methyl-3-oxo-hexanoyl-ACP <-> NADP + 5-methyl-3-hydroxy-hexanoyl-ACP  (cytosol)
   Genes: ADJ80_RS00215

82. 5-methyl-3-hydroxy-hexanoyl-ACP hydro-lyase (rxn05386_c0), EC 4.2.1.0
   5-methyl-3-hydroxy-hexanoyl-ACP -> H2O + 5-methyl-trans-hex-2-enoyl-ACP  (cytosol)

83. 5-methyl-trans-hex-2-enoyl-ACP:NAD+ oxidoreductase (A-specific) (rxn05439_c0), EC 1.3.1.0
   NADH + H+ + 5-methyl-trans-hex-2-enoyl-ACP -> NAD + 5-methyl-hexanoyl-ACP  (cytosol)
   Genes: ADJ80_RS06440

84. 5-methyl-hexanoyl-ACP:malonyl-[acyl-carrier-protein] C-acyltransferase (decarboxylating) (rxn05388_c0), EC 2.3.1.0
   Malonyl-acyl-carrierprotein- + 5-methyl-hexanoyl-ACP -> CO2 + ACP + 7-methyl-3-oxo-octanoyl-ACP  (cytosol)
   Genes: ADJ80_RS00225

85. 7-methyl-3-oxo-octanoyl-ACP:NADP+ oxidoreductase (rxn05389_c0), EC 1.1.1.0
   NADPH + H+ + 7-methyl-3-oxo-octanoyl-ACP <-> NADP + 7-methyl-3-hydroxy-octanoyl-ACP  (cytosol)
   Genes: ADJ80_RS00215

86. 7-methyl-3-hydroxy-octanoyl-ACP hydro-lyase (rxn05390_c0), EC 4.2.1.0
   7-methyl-3-hydroxy-octanoyl-ACP -> H2O + 7-methyl-trans-oct-2-enoyl-ACP  (cytosol)

87. 7-methyl-trans-oct-2-enoyl-ACP:NAD+ oxidoreductase (A-specific) (rxn05440_c0), EC 1.3.1.0
   NADH + H+ + 7-methyl-trans-oct-2-enoyl-ACP -> NAD + 7-methyl-octanoyl-ACP  (cytosol)
   Genes: ADJ80_RS06440

88. 7-methyl-octanoyl-ACP:malonyl-[acyl-carrier-protein] C-acyltransferase (decarboxylating) (rxn05392_c0), EC 2.3.1.0
   Malonyl-acyl-carrierprotein- + 7-methyl-octanoyl-ACP -> CO2 + ACP + 9-methyl-3-oxo-decanoyl-ACP  (cytosol)
   Genes: ADJ80_RS00225

89. 9-methyl-3-oxo-decanoyl-ACP:NADP+ oxidoreductase (rxn05393_c0), EC 1.1.1.0
   NADPH + H+ + 9-methyl-3-oxo-decanoyl-ACP <-> NADP + 9-methyl-3-hydroxy-decanoyl-ACP  (cytosol)
   Genes: ADJ80_RS00215

90. 9-methyl-3-hydroxy-decanoyl-ACP hydro-lyase (rxn05394_c0), EC 4.2.1.0
   9-methyl-3-hydroxy-decanoyl-ACP -> H2O + 9-methyl-trans-dec-2-enoyl-ACP  (cytosol)

91. 9-methyl-trans-dec-2-enoyl-ACP:NAD+ oxidoreductase (A-specific) (rxn05441_c0), EC 1.3.1.0
   NADH + H+ + 9-methyl-trans-dec-2-enoyl-ACP -> NAD + 9-methyl-decanoyl-ACP  (cytosol)
   Genes: ADJ80_RS06440

92. 9-methyl-decanoyl-ACP:malonyl-[acyl-carrier-protein] C-acyltransferase (decarboxylating) (rxn05396_c0), EC 2.3.1.0
   Malonyl-acyl-carrierprotein- + 9-methyl-decanoyl-ACP -> CO2 + ACP + 11-methyl-3-oxo-dodecanoyl-ACP  (cytosol)
   Genes: ADJ80_RS00225

93. 11-methyl-3-oxo-dodecanoyl-ACP:NADP+ oxidoreductase (rxn05397_c0), EC 1.1.1.0
   NADPH + H+ + 11-methyl-3-oxo-dodecanoyl-ACP <-> NADP + 11-methyl-3-hydroxy-dodecanoyl-ACP  (cytosol)
   Genes: ADJ80_RS00215

94. 11-methyl-3-hydroxy-dodecanoyl-ACP hydro-lyase (rxn05398_c0), EC 4.2.1.0
   11-methyl-3-hydroxy-dodecanoyl-ACP -> H2O + 11-methyl-trans-dodec-2-enoyl-ACP  (cytosol)

95. 11-methyl-trans-dodec-2-enoyl-ACP:NAD+ oxidoreductase (A-specific) (rxn05442_c0), EC 1.3.1.0
   NADH + H+ + 11-methyl-trans-dodec-2-enoyl-ACP -> NAD + 11-methyl-dodecanoyl-ACP  (cytosol)
   Genes: ADJ80_RS06440

96. 11-methyl-dodecanoyl-ACP:malonyl-[acyl-carrier-protein] C-acyltransferase (decarboxylating) (rxn05400_c0), EC 2.3.1.0
   Malonyl-acyl-carrierprotein- + 11-methyl-dodecanoyl-ACP -> CO2 + ACP + 13-methyl-3-oxo-tetra-decanoyl-ACP  (cytosol)
   Genes: ADJ80_RS00225

97. 13-methyl-3-oxo-tetra-decanoyl-ACP:NADP+ oxidoreductase (rxn05401_c0), EC 1.1.1.0
   NADPH + H+ + 13-methyl-3-oxo-tetra-decanoyl-ACP <-> NADP + 13-methyl-3-hydroxy-tetra-decanoyl-ACP  (cytosol)
   Genes: ADJ80_RS00215

98. 13-methyl-3-hydroxy-tetra-decanoyl-ACP hydro-lyase (rxn05402_c0), EC 4.2.1.0
   13-methyl-3-hydroxy-tetra-decanoyl-ACP -> H2O + 13-methyl-trans-tetra-dec-2-enoyl-ACP  (cytosol)

99. 13-methyl-trans-tetra-dec-2-enoyl-ACP:NAD+ oxidoreductase (A-specific) (rxn05443_c0), EC 1.3.1.0
   NADH + H+ + 13-methyl-trans-tetra-dec-2-enoyl-ACP -> NAD + 13-methyl-tetra-decanoyl-ACP  (cytosol)
   Genes: ADJ80_RS06440

100. 13-methyl-tetra-decanoyl-ACP:malonyl-[acyl-carrier-protein] C-acyltransferase (decarboxylating) (rxn05404_c0), EC 2.3.1.0
   Malonyl-acyl-carrierprotein- + 13-methyl-tetra-decanoyl-ACP -> CO2 + ACP + 15-methyl-3-oxo-hexa-decanoyl-ACP  (cytosol)
   Genes: ADJ80_RS00225

101. 15-methyl-3-oxo-hexa-decanoyl-ACP:NADP+ oxidoreductase (rxn05405_c0), EC 1.1.1.0
   NADPH + H+ + 15-methyl-3-oxo-hexa-decanoyl-ACP <-> NADP + 15-methyl-3-hydroxy-hexa-decanoyl-ACP  (cytosol)
   Genes: ADJ80_RS00215